starch degradation II in an organism or community that the file does not name
Subsystem of output_orthofinder_from_CFT073 (PaulineGHG/aucomana), a genome-scale metabolic model of an organism or community that the file does not name. It holds 4 reactions and 2 genes.

1. Hypothetical protein
   an exposed unphosphorylated, unbranched malto-oligosaccharide tail on amylopectin + H2O -> amylopectin + maltose  (cytosol)
   Genes: UTI89_C1390

2. Hypothetical protein
   an exposed unphosphorylated, unbranched malto-oligosaccharide tail on amylopectin + H2O -> maltose + an exposed unphosphorylated, (α-1,6)-branched malto-oligosaccharide tail on amylopectin  (cytosol)
   Genes: UTI89_C1390

3. Hypothetical protein
   a linear malto-oligosaccharide + H2O -> a linear malto-oligosaccharide + maltose  (cytosol)
   Genes: UTI89_C1390

4. 4-alpha-glucanotransferase
   a glucan + maltotriose <-> a glucan + D-glucopyranose  (cytosol)
   Genes: UTI89_C3917

Genes: UTI89_C1390, UTI89_C3917